Beta oxidation of unsaturated fatty acids (n-9) (peroxisomal) in Homo sapiens
Subsystem of ecModel (SysBioChalmers/EnzymeConstrained_humanModels), a genome-scale metabolic model of Homo sapiens. It holds 58 reactions and 9 genes.

1. (arm) (arm_HMR_3326)
   hexacosenoyl-CoA + O2 -> pmet_HMR_3326  (peroxisome)
   Genes: ACOX3 or ACOX1

2. (No1) (HMR_3326No1)
   12.8601 prot_O15254 [extracellular] + pmet_HMR_3326 [peroxisome] -> H2O2 [peroxisome] + trans,cis-2,17-hexacosadienoyl-CoA [peroxisome]
   Genes: ACOX3

3. (No1) (HMR_3327No1)
   H2O [peroxisome] + trans,cis-2,17-hexacosadienoyl-CoA [peroxisome] + 1.5288e-07 prot_P40939 [extracellular] + 1.5288e-07 prot_Q08426 [extracellular] + 1.5288e-07 prot_O75521 [extracellular] + 1.5288e-07 prot_P42126 [extracellular] -> 3(S)-hydroxy-hexacosenoyl-CoA [peroxisome]
   Genes: HADHA and EHHADH and ECI1 and ECI2

4. (No1) (HMR_3328No1)
   3(S)-hydroxy-hexacosenoyl-CoA [peroxisome] + NAD+ [peroxisome] + 1.5288e-07 prot_Q08426 [extracellular] + 1.5288e-07 prot_P09110 [extracellular] + 1.5288e-07 prot_P51659 [extracellular] -> 3-oxo-hexacosenoyl-CoA [peroxisome] + H+ [peroxisome] + NADH [peroxisome]
   Genes: ACAA1 and EHHADH and HSD17B4

5. (No1) (HMR_3329No1)
   3-oxo-hexacosenoyl-CoA [peroxisome] + CoA [peroxisome] + 1.8769e-05 prot_P09110 [extracellular] + 1.8769e-05 prot_Q9ULV0 [extracellular] -> (15Z)-tetracosenoyl-CoA [peroxisome] + acetyl-CoA [peroxisome]
   Genes: ACAA1 and MYO5B

6. (arm) (arm_HMR_3330)
   (15Z)-tetracosenoyl-CoA + O2 -> pmet_HMR_3330  (peroxisome)
   Genes: ACOX3 or ACOX1

7. (No1) (HMR_3330No1)
   12.8601 prot_O15254 [extracellular] + pmet_HMR_3330 [peroxisome] -> H2O2 [peroxisome] + trans,cis-2,15-tetracosadienoyl-CoA [peroxisome]
   Genes: ACOX3

8. (No1) (HMR_3331No1)
   H2O [peroxisome] + trans,cis-2,15-tetracosadienoyl-CoA [peroxisome] + 1.5288e-07 prot_P40939 [extracellular] + 1.5288e-07 prot_Q08426 [extracellular] + 1.5288e-07 prot_O75521 [extracellular] + 1.5288e-07 prot_P42126 [extracellular] -> 3(S)-hydroxy-cis-15-tetracosaenoyl-CoA [peroxisome]
   Genes: HADHA and EHHADH and ECI1 and ECI2

9. (No1) (HMR_3332No1)
   3(S)-hydroxy-cis-15-tetracosaenoyl-CoA [peroxisome] + NAD+ [peroxisome] + 1.5288e-07 prot_Q08426 [extracellular] + 1.5288e-07 prot_P09110 [extracellular] + 1.5288e-07 prot_P51659 [extracellular] -> 3-oxo-cis-15-tetracosaenoyl-CoA [peroxisome] + H+ [peroxisome] + NADH [peroxisome]
   Genes: ACAA1 and EHHADH and HSD17B4

10. (No1) (HMR_3333No1)
   3-oxo-cis-15-tetracosaenoyl-CoA [peroxisome] + CoA [peroxisome] + 1.8769e-05 prot_P09110 [extracellular] + 1.8769e-05 prot_Q9ULV0 [extracellular] -> (13Z)-docosenoyl-CoA [peroxisome] + acetyl-CoA [peroxisome]
   Genes: ACAA1 and MYO5B

11. (arm) (arm_HMR_3334)
   (13Z)-docosenoyl-CoA + O2 -> pmet_HMR_3334  (peroxisome)
   Genes: ACOX3 or ACOX1

12. (No1) (HMR_3334No1)
   12.8601 prot_O15254 [extracellular] + pmet_HMR_3334 [peroxisome] -> H2O2 [peroxisome] + trans,cis-2,13-docosadienoyl-CoA [peroxisome]
   Genes: ACOX3

13. (No1) (HMR_3335No1)
   H2O [peroxisome] + trans,cis-2,13-docosadienoyl-CoA [peroxisome] + 1.5288e-07 prot_P40939 [extracellular] + 1.5288e-07 prot_Q08426 [extracellular] + 1.5288e-07 prot_O75521 [extracellular] + 1.5288e-07 prot_P42126 [extracellular] -> 3(S)-hydroxy-13-cis-docosenoyl-CoA [peroxisome]
   Genes: HADHA and EHHADH and ECI1 and ECI2

14. (No1) (HMR_3336No1)
   3(S)-hydroxy-13-cis-docosenoyl-CoA [peroxisome] + NAD+ [peroxisome] + 1.5288e-07 prot_Q08426 [extracellular] + 1.5288e-07 prot_P09110 [extracellular] + 1.5288e-07 prot_P51659 [extracellular] -> 3-oxo-13cis-docosenoyl-CoA [peroxisome] + H+ [peroxisome] + NADH [peroxisome]
   Genes: ACAA1 and EHHADH and HSD17B4

15. (No1) (HMR_3337No1)
   3-oxo-13cis-docosenoyl-CoA [peroxisome] + CoA [peroxisome] + 1.8769e-05 prot_P09110 [extracellular] + 1.8769e-05 prot_Q9ULV0 [extracellular] -> (11Z)-eicosenoyl-CoA [peroxisome] + acetyl-CoA [peroxisome]
   Genes: ACAA1 and MYO5B

16. (arm) (arm_HMR_3338)
   (11Z)-eicosenoyl-CoA + O2 -> pmet_HMR_3338  (peroxisome)
   Genes: ACOX3 or ACOX1

17. (No1) (HMR_3338No1)
   12.8601 prot_O15254 [extracellular] + pmet_HMR_3338 [peroxisome] -> H2O2 [peroxisome] + trans,cis-2,11-eicosadienoyl-CoA [peroxisome]
   Genes: ACOX3

18. (No1) (HMR_3339No1)
   H2O [peroxisome] + trans,cis-2,11-eicosadienoyl-CoA [peroxisome] + 1.5288e-07 prot_P40939 [extracellular] + 1.5288e-07 prot_Q08426 [extracellular] + 1.5288e-07 prot_O75521 [extracellular] + 1.5288e-07 prot_P42126 [extracellular] -> 3(S)-hydroxy-11-cis-eicosenoyl-CoA [peroxisome]
   Genes: HADHA and EHHADH and ECI1 and ECI2

19. (No1) (HMR_3340No1)
   3(S)-hydroxy-11-cis-eicosenoyl-CoA [peroxisome] + NAD+ [peroxisome] + 1.5288e-07 prot_Q08426 [extracellular] + 1.5288e-07 prot_P09110 [extracellular] + 1.5288e-07 prot_P51659 [extracellular] -> 3-oxo-11-cis-eicosenoyl-CoA [peroxisome] + H+ [peroxisome] + NADH [peroxisome]
   Genes: ACAA1 and EHHADH and HSD17B4

20. (No1) (HMR_3341No1)
   3-oxo-11-cis-eicosenoyl-CoA [peroxisome] + CoA [peroxisome] + 1.8769e-05 prot_P09110 [extracellular] + 1.8769e-05 prot_Q9ULV0 [extracellular] -> acetyl-CoA [peroxisome] + oleoyl-CoA [peroxisome]
   Genes: ACAA1 and MYO5B

21. (arm) (arm_HMR_3342)
   O2 + oleoyl-CoA -> pmet_HMR_3342  (peroxisome)
   Genes: ACOX3 or ACOX1

22. (No1) (HMR_3342No1)
   12.8601 prot_O15254 [extracellular] + pmet_HMR_3342 [peroxisome] -> H2O2 [peroxisome] + trans,cis-octadeca-2,9-dienoyl-CoA [peroxisome]
   Genes: ACOX3

23. (No1) (HMR_3343No1)
   H2O [peroxisome] + trans,cis-octadeca-2,9-dienoyl-CoA [peroxisome] + 1.5288e-07 prot_P40939 [extracellular] + 1.5288e-07 prot_Q08426 [extracellular] + 1.5288e-07 prot_O75521 [extracellular] + 1.5288e-07 prot_P42126 [extracellular] -> (S)-3-hydroxyoleyleoyl-CoA [peroxisome]
   Genes: HADHA and EHHADH and ECI1 and ECI2

24. (No1) (HMR_3344No1)
   (S)-3-hydroxyoleyleoyl-CoA [peroxisome] + NAD+ [peroxisome] + 1.5288e-07 prot_Q08426 [extracellular] + 1.5288e-07 prot_P09110 [extracellular] + 1.5288e-07 prot_P51659 [extracellular] -> 3-oxooleoyl-CoA [peroxisome] + H+ [peroxisome] + NADH [peroxisome]
   Genes: ACAA1 and EHHADH and HSD17B4

25. (No1) (HMR_3345No1)
   3-oxooleoyl-CoA [peroxisome] + CoA [peroxisome] + 1.8769e-05 prot_P09110 [extracellular] + 1.8769e-05 prot_Q9ULV0 [extracellular] -> 7-hexadecenoyl-CoA [peroxisome] + acetyl-CoA [peroxisome]
   Genes: ACAA1 and MYO5B

26. (arm) (arm_HMR_3346)
   7-hexadecenoyl-CoA + O2 -> pmet_HMR_3346  (peroxisome)
   Genes: ACOX3 or ACOX1

27. (No1) (HMR_3346No1)
   12.8601 prot_O15254 [extracellular] + pmet_HMR_3346 [peroxisome] -> H2O2 [peroxisome] + trans,cis-hexadeca-2,7-dienoyl-CoA [peroxisome]
   Genes: ACOX3

28. (No1) (HMR_3347No1)
   H2O [peroxisome] + trans,cis-hexadeca-2,7-dienoyl-CoA [peroxisome] + 1.5288e-07 prot_P40939 [extracellular] + 1.5288e-07 prot_Q08426 [extracellular] + 1.5288e-07 prot_O75521 [extracellular] + 1.5288e-07 prot_P42126 [extracellular] -> (S)-3-hydroxy-7-hexadecenoyl-CoA [peroxisome]
   Genes: HADHA and EHHADH and ECI1 and ECI2

29. (No1) (HMR_3348No1)
   (S)-3-hydroxy-7-hexadecenoyl-CoA [peroxisome] + NAD+ [peroxisome] + 1.5288e-07 prot_Q08426 [extracellular] + 1.5288e-07 prot_P09110 [extracellular] + 1.5288e-07 prot_P51659 [extracellular] -> 3-oxo-7-hexadecenoyl-CoA [peroxisome] + H+ [peroxisome] + NADH [peroxisome]
   Genes: ACAA1 and EHHADH and HSD17B4

30. (No1) (HMR_3349No1)
   3-oxo-7-hexadecenoyl-CoA [peroxisome] + CoA [peroxisome] + 1.8769e-05 prot_P09110 [extracellular] + 1.8769e-05 prot_Q9ULV0 [extracellular] -> 5-tetradecenoyl-CoA [peroxisome] + acetyl-CoA [peroxisome]
   Genes: ACAA1 and MYO5B

31. (arm) (arm_HMR_3350)
   5-tetradecenoyl-CoA + O2 -> pmet_HMR_3350  (peroxisome)
   Genes: ACOX3 or ACOX1

32. (No1) (HMR_3350No1)
   12.8601 prot_O15254 [extracellular] + pmet_HMR_3350 [peroxisome] -> H2O2 [peroxisome] + trans,cis-myristo-2,5-dienoyl-CoA [peroxisome]
   Genes: ACOX3

33. (No1) (HMR_3351No1)
   H2O [peroxisome] + trans,cis-myristo-2,5-dienoyl-CoA [peroxisome] + 1.5288e-07 prot_P40939 [extracellular] + 1.5288e-07 prot_Q08426 [extracellular] + 1.5288e-07 prot_O75521 [extracellular] + 1.5288e-07 prot_P42126 [extracellular] -> cis-(3S)-hydroxytetradec-5-enoyl-CoA [peroxisome]
   Genes: HADHA and EHHADH and ECI1 and ECI2

34. (No1) (HMR_3352No1)
   cis-(3S)-hydroxytetradec-5-enoyl-CoA [peroxisome] + NAD+ [peroxisome] + 1.5288e-07 prot_Q08426 [extracellular] + 1.5288e-07 prot_P09110 [extracellular] + 1.5288e-07 prot_P51659 [extracellular] -> 3-oxomyrist-5-enoyl-CoA [peroxisome] + H+ [peroxisome] + NADH [peroxisome]
   Genes: ACAA1 and EHHADH and HSD17B4

35. (No1) (HMR_3353No1)
   3-oxomyrist-5-enoyl-CoA [peroxisome] + CoA [peroxisome] + 1.8769e-05 prot_P09110 [extracellular] + 1.8769e-05 prot_Q9ULV0 [extracellular] -> (3Z)-dodecenoyl-CoA [peroxisome] + acetyl-CoA [peroxisome]
   Genes: ACAA1 and MYO5B

36. (reversible) (No1) (HMR_3355_REVNo1)
   (3Z)-dodecenoyl-CoA [peroxisome] + 1.5288e-07 prot_P40939 [extracellular] + 1.5288e-07 prot_Q08426 [extracellular] + 1.5288e-07 prot_O75521 [extracellular] + 1.5288e-07 prot_P42126 [extracellular] -> (2E)-dodecenoyl-CoA [peroxisome]
   Genes: HADHA and EHHADH and ECI1 and ECI2

37. (No1) (HMR_3355No1)
   (2E)-dodecenoyl-CoA [peroxisome] + 1.5288e-07 prot_P40939 [extracellular] + 1.5288e-07 prot_Q08426 [extracellular] + 1.5288e-07 prot_O75521 [extracellular] + 1.5288e-07 prot_P42126 [extracellular] -> (3Z)-dodecenoyl-CoA [peroxisome]
   Genes: HADHA and EHHADH and ECI1 and ECI2

38. (No1) (HMR_3375No1)
   (2E)-dodecenoyl-CoA [peroxisome] + 1.5288e-07 prot_P40939 [extracellular] + 1.5288e-07 prot_Q08426 [extracellular] + 1.5288e-07 prot_O75521 [extracellular] + 1.5288e-07 prot_P42126 [extracellular] -> (5Z)-dodecenoyl-CoA [peroxisome]
   Genes: HADHA and EHHADH and ECI1 and ECI2

39. (reversible) (No1) (HMR_3375_REVNo1)
   (5Z)-dodecenoyl-CoA [peroxisome] + 1.5288e-07 prot_P40939 [extracellular] + 1.5288e-07 prot_Q08426 [extracellular] + 1.5288e-07 prot_O75521 [extracellular] + 1.5288e-07 prot_P42126 [extracellular] -> (2E)-dodecenoyl-CoA [peroxisome]
   Genes: HADHA and EHHADH and ECI1 and ECI2

40. (No2) (HMR_3350No2)
   12.8601 prot_Q15067 [extracellular] + pmet_HMR_3350 [peroxisome] -> H2O2 [peroxisome] + trans,cis-myristo-2,5-dienoyl-CoA [peroxisome]
   Genes: ACOX1

41. (No2) (HMR_3346No2)
   12.8601 prot_Q15067 [extracellular] + pmet_HMR_3346 [peroxisome] -> H2O2 [peroxisome] + trans,cis-hexadeca-2,7-dienoyl-CoA [peroxisome]
   Genes: ACOX1

42. (No2) (HMR_3342No2)
   12.8601 prot_Q15067 [extracellular] + pmet_HMR_3342 [peroxisome] -> H2O2 [peroxisome] + trans,cis-octadeca-2,9-dienoyl-CoA [peroxisome]
   Genes: ACOX1

43. (No2) (HMR_3338No2)
   12.8601 prot_Q15067 [extracellular] + pmet_HMR_3338 [peroxisome] -> H2O2 [peroxisome] + trans,cis-2,11-eicosadienoyl-CoA [peroxisome]
   Genes: ACOX1

44. (No2) (HMR_3334No2)
   12.8601 prot_Q15067 [extracellular] + pmet_HMR_3334 [peroxisome] -> H2O2 [peroxisome] + trans,cis-2,13-docosadienoyl-CoA [peroxisome]
   Genes: ACOX1

45. (No2) (HMR_3330No2)
   12.8601 prot_Q15067 [extracellular] + pmet_HMR_3330 [peroxisome] -> H2O2 [peroxisome] + trans,cis-2,15-tetracosadienoyl-CoA [peroxisome]
   Genes: ACOX1

46. (No2) (HMR_3326No2)
   12.8601 prot_Q15067 [extracellular] + pmet_HMR_3326 [peroxisome] -> H2O2 [peroxisome] + trans,cis-2,17-hexacosadienoyl-CoA [peroxisome]
   Genes: ACOX1

47. (arm) (arm_HMR_3364)
   O2 + palmitoleoyl-CoA -> pmet_HMR_3364  (peroxisome)
   Genes: ACOX3 or ACOX1

48. (No1) (HMR_3364No1)
   12.8601 prot_O15254 [extracellular] + pmet_HMR_3364 [peroxisome] -> H2O2 [peroxisome] + trans,cis-hexadeca-2,9-dienoyl-CoA [peroxisome]
   Genes: ACOX3

49. (No1) (HMR_3365No1)
   H2O [peroxisome] + trans,cis-hexadeca-2,9-dienoyl-CoA [peroxisome] + 1.5288e-07 prot_P40939 [extracellular] + 1.5288e-07 prot_Q08426 [extracellular] + 1.5288e-07 prot_O75521 [extracellular] + 1.5288e-07 prot_P42126 [extracellular] -> (S)-3-hydroxypalmitoleoyl-CoA [peroxisome]
   Genes: HADHA and EHHADH and ECI1 and ECI2

50. (No1) (HMR_3367No1)
   (S)-3-hydroxypalmitoleoyl-CoA [peroxisome] + NAD+ [peroxisome] + 1.5288e-07 prot_Q08426 [extracellular] + 1.5288e-07 prot_P09110 [extracellular] + 1.5288e-07 prot_P51659 [extracellular] -> 3-oxopalmitoleoyl-CoA [peroxisome] + H+ [peroxisome] + NADH [peroxisome]
   Genes: ACAA1 and EHHADH and HSD17B4

51. (No1) (HMR_3368No1)
   3-oxopalmitoleoyl-CoA [peroxisome] + CoA [peroxisome] + 1.8769e-05 prot_P09110 [extracellular] + 1.8769e-05 prot_Q9ULV0 [extracellular] -> (7Z)-tetradecenoyl-CoA [peroxisome] + acetyl-CoA [peroxisome]
   Genes: ACAA1 and MYO5B

52. (arm) (arm_HMR_3369)
   (7Z)-tetradecenoyl-CoA + O2 -> pmet_HMR_3369  (peroxisome)
   Genes: ACOX3 or ACOX1

53. (No1) (HMR_3369No1)
   12.8601 prot_O15254 [extracellular] + pmet_HMR_3369 [peroxisome] -> H2O2 [peroxisome] + trans,cis-myristo-2,7-dienoyl-CoA [peroxisome]
   Genes: ACOX3

54. (No1) (HMR_3370No1)
   H2O [peroxisome] + trans,cis-myristo-2,7-dienoyl-CoA [peroxisome] + 1.5288e-07 prot_P40939 [extracellular] + 1.5288e-07 prot_Q08426 [extracellular] + 1.5288e-07 prot_O75521 [extracellular] + 1.5288e-07 prot_P42126 [extracellular] -> cis-(3S)-hydroxytetradec-7-enoyl-CoA [peroxisome]
   Genes: HADHA and EHHADH and ECI1 and ECI2

55. (No1) (HMR_3372No1)
   cis-(3S)-hydroxytetradec-7-enoyl-CoA [peroxisome] + NAD+ [peroxisome] + 1.5288e-07 prot_Q08426 [extracellular] + 1.5288e-07 prot_P09110 [extracellular] + 1.5288e-07 prot_P51659 [extracellular] -> 3-oxomyrist-7-enoyl-CoA [peroxisome] + H+ [peroxisome] + NADH [peroxisome]
   Genes: ACAA1 and EHHADH and HSD17B4

56. (No1) (HMR_3373No1)
   3-oxomyrist-7-enoyl-CoA [peroxisome] + CoA [peroxisome] + 1.8769e-05 prot_P09110 [extracellular] + 1.8769e-05 prot_Q9ULV0 [extracellular] -> (5Z)-dodecenoyl-CoA [peroxisome] + acetyl-CoA [peroxisome]
   Genes: ACAA1 and MYO5B

57. (No2) (HMR_3369No2)
   12.8601 prot_Q15067 [extracellular] + pmet_HMR_3369 [peroxisome] -> H2O2 [peroxisome] + trans,cis-myristo-2,7-dienoyl-CoA [peroxisome]
   Genes: ACOX1

58. (No2) (HMR_3364No2)
   12.8601 prot_Q15067 [extracellular] + pmet_HMR_3364 [peroxisome] -> H2O2 [peroxisome] + trans,cis-hexadeca-2,9-dienoyl-CoA [peroxisome]
   Genes: ACOX1